Lysine biosynthesis - Enterococcus faecalis OG1RF
KEGG pathway efi00300
Organism: Enterococcus faecalis OG1RF (Prokaryotes > Bacteria > Bacilli > Enterococcus)
Genes are placed on KEGG's reference pathway by orthology. The organism may not use every step.
Class: Metabolism > Amino acid metabolism

Lysine biosynthesis, acetyl-DAP pathway, aspartate => lysine (module M00525, complete in this genome)
(1) L-Aspartate => 4-Phospho-L-aspartate. ATP + L-Aspartate <=> ADP + 4-Phospho-L-aspartate (R00480, EC 2.7.2.4). Catalysed by aspartate kinase: lysC (OG1RF_10255).
(2) 4-Phospho-L-aspartate => L-Aspartate 4-semialdehyde. L-Aspartate 4-semialdehyde + Orthophosphate + NADP+ <=> 4-Phospho-L-aspartate + NADPH + H+ (R02291, EC 1.2.1.11). Catalysed by aspartate-semialdehyde dehydrogenase: asd (OG1RF_10955).
(3) L-Aspartate 4-semialdehyde => (2S,4S)-4-Hydroxy-2,3,4,5-tetrahydrodipicolinate. L-Aspartate 4-semialdehyde + Pyruvate <=> (2S,4S)-4-Hydroxy-2,3,4,5-tetrahydrodipicolinate + H2O (R10147, EC 4.3.3.7). Catalysed by 4-hydroxy-tetrahydrodipicolinate synthase: dapA (OG1RF_10956).
(4) (2S,4S)-4-Hydroxy-2,3,4,5-tetrahydrodipicolinate => 2,3,4,5-Tetrahydrodipicolinate. 2,3,4,5-Tetrahydrodipicolinate + NAD+ + H2O <=> (2S,4S)-4-Hydroxy-2,3,4,5-tetrahydrodipicolinate + NADH + H+ (R04198, EC 1.17.1.8). Catalysed by 4-hydroxy-tetrahydrodipicolinate reductase: dapB (OG1RF_11275). Alternatively: 2,3,4,5-Tetrahydrodipicolinate + NADP+ + H2O <=> (2S,4S)-4-Hydroxy-2,3,4,5-tetrahydrodipicolinate + NADPH + H+ (R04199, EC 1.17.1.8). Catalysed by 4-hydroxy-tetrahydrodipicolinate reductase: dapB.
(5) 2,3,4,5-Tetrahydrodipicolinate => N-Acetyl-L-2-amino-6-oxopimelate. 2,3,4,5-Tetrahydrodipicolinate + Acetyl-CoA + H2O <=> N-Acetyl-L-2-amino-6-oxopimelate + CoA (R04364, EC 2.3.1.89). Catalysed by tetrahydrodipicolinate N-acetyltransferase: dapD (OG1RF_10911).
(6) N-Acetyl-L-2-amino-6-oxopimelate => N6-Acetyl-LL-2,6-diaminoheptanedioate. N6-Acetyl-LL-2,6-diaminoheptanedioate + 2-Oxoglutarate <=> N-Acetyl-L-2-amino-6-oxopimelate + L-Glutamate (R04467, EC 2.6.1.-). Catalysed by aminotransferase: aspC2 (OG1RF_11417).
(7) N6-Acetyl-LL-2,6-diaminoheptanedioate <=> LL-2,6-Diaminoheptanedioate. N6-Acetyl-LL-2,6-diaminoheptanedioate + H2O <=> Acetate + LL-2,6-Diaminoheptanedioate (R02733, EC 3.5.1.47). Catalysed by N-acetyldiaminopimelate deacetylase: hipO (OG1RF_10912).
(8) LL-2,6-Diaminoheptanedioate <=> meso-2,6-Diaminoheptanedioate (R02735, EC 5.1.1.7). Catalysed by diaminopimelate epimerase: dapF (OG1RF_10349).
(9) meso-2,6-Diaminoheptanedioate => L-Lysine. meso-2,6-Diaminoheptanedioate <=> L-Lysine + CO2 (R00451, EC 4.1.1.20). Catalysed by diaminopimelate decarboxylase: lysA (OG1RF_11221).

Further reactions
* N-Succinyl-LL-2,6-diaminoheptanedioate => LL-2,6-Diaminoheptanedioate. N-Succinyl-LL-2,6-diaminoheptanedioate + H2O <=> Succinate + LL-2,6-Diaminoheptanedioate (R02734, EC 3.5.1.18). Catalysed by succinyl-diaminopimelate desuccinylase: dapE (OG1RF_12446).
* meso-2,6-Diaminoheptanedioate => UDP-N-acetylmuramoyl-L-alanyl-gamma-D-glutamyl-meso-2,6-diaminopimelate. ATP + UDP-N-acetylmuramoyl-L-alanyl-D-glutamate + meso-2,6-Diaminoheptanedioate <=> ADP + Orthophosphate + UDP-N-acetylmuramoyl-L-alanyl-gamma-D-glutamyl-meso-2,6-diaminopimelate (R02788, EC 6.3.2.13). Catalysed by UDP-N-acetylmuramoyl-L-alanyl-D-glutamate--2,6-diaminopimelate ligase: murE (OG1RF_10399).
* UDP-N-acetylmuramoyl-L-alanyl-gamma-D-glutamyl-meso-2,6-diaminopimelate => UDP-N-acetylmuramoyl-L-alanyl-D-glutamyl-6-carboxy-L-lysyl-D-alanyl-D-alanine. ATP + UDP-N-acetylmuramoyl-L-alanyl-gamma-D-glutamyl-meso-2,6-diaminopimelate + D-Alanyl-D-alanine <=> ADP + Orthophosphate + UDP-N-acetylmuramoyl-L-alanyl-D-glutamyl-6-carboxy-L-lysyl-D-alanyl-D-alanine (R04617, EC 6.3.2.10). Catalysed by UDP-N-acetylmuramoyl-tripeptide--D-alanyl-D-alanine ligase: ppx (OG1RF_10575).
* L-Homoserine <=> L-Aspartate 4-semialdehyde. L-Homoserine + NAD+ <=> L-Aspartate 4-semialdehyde + NADH + H+ (R01773, EC 1.1.1.3). Catalysed by homoserine dehydrogenase: hom (OG1RF_11853).
* L-Homoserine <=> L-Aspartate 4-semialdehyde. L-Homoserine + NADP+ <=> L-Aspartate 4-semialdehyde + NADPH + H+ (R01775, EC 1.1.1.3). Catalysed by homoserine dehydrogenase: hom.

Modules complete in this genome
* Lysine biosynthesis, acetyl-DAP pathway, aspartate => lysine (M00525)
